Ascorbate and aldarate metabolism in Homo sapiens
Subsystem of blankName (QuantitativeBiology/ai-hackathon-humangem), a genome-scale metabolic model of Homo sapiens. It holds 15 reactions and 10 genes.

1. MAR06393
   hydroxide + monodehydroascorbate => dehydroascorbic acid + H2O  (cytosol)
   Evidence: PMID 11160563

2. MAR06394, EC 1.8.5.-
   ascorbate + lipoic acid <=> dehydroascorbic acid + dihydrolipoate  (cytosol)
   Evidence: PMID 11160563
   MetaNetX MNXR103756

3. MAR06396
   dehydroascorbic acid + H+ + NADPH => ascorbate + NADP+  (cytosol)
   Genes: GLRX2 or GLRX
   MetaNetX MNXR97152

4. MAR08619
   ascorbate + 2 H+ + 2 O2- => dehydroascorbic acid + 2 H2O2  (cytosol)
   MetaNetX MNXR96044

5. glutathione:dehydroascorbate oxidoreductase
   dehydroascorbic acid + 2 GSH => ascorbate + GSSG  (cytosol)
   Rhea 24424; KEGG R01108; MetaNetX MNXR100442

6. L-Dehydroascorbate lactonohydrolase
   dehydroascorbic acid + H2O => 2,3-diketo-L-gulonate  (cytosol)
   Rhea 70299; KEGG R04785; MetaNetX MNXR97151

7. MAR08622
   2,3-diketo-L-gulonate + H2O => CO2 + L-lyxonate  (cytosol)
   KEGG R04784; MetaNetX MNXR97686

8. MAR08623
   2,3-diketo-L-gulonate + H2O => CO2 + L-xylonate  (cytosol)
   KEGG R04515; MetaNetX MNXR97687

9. MAR08624
   2,3-diketo-L-gulonate + H2O2 => 2 H+ + oxalate + threonate  (cytosol)
   MetaNetX MNXR97691

10. MAR08625
   2,3-diketo-L-gulonate + H2O => H+ + L-erythrulose + oxalate  (cytosol)
   MetaNetX MNXR97692

11. MAR06405, EC 3.1.1.13
   H2O + lipoyllysine <=> lipoic acid + lysine  (cytosol)
   Genes: LIPA or CEL
   Evidence: PMID 2502979
   MetaNetX MNXR103682

12. MAR08345
   D-glucurono-6,3-lactone + H2O <=> glucuronate + H+  (endoplasmic reticulum)
   MetaNetX MNXR105169

13. L-Gulono-1,4-lactone lactonohydrolase
   H2O + L-gulono-1,4-lactone <=> H+ + L-gulonate  (endoplasmic reticulum)
   Genes: RGN
   Rhea 42519, 42516; KEGG R02933; MetaNetX MNXR100250

14. MAR08348
   D-glucurono-6,3-lactone + H+ + NADPH <=> L-gulono-1,4-lactone + NADP+  (cytosol)
   MetaNetX MNXR100269

15. D-Glucuronolactone:NAD+ oxidoreductase, EC 1.2.1.3
   D-glucurono-6,3-lactone + 2 H2O + NAD+ => D-glucarate + 3 H+ + NADH  (cytosol)
   Genes: ALDH3A2 or ALDH2 or ALDH1B1 or ALDH9A1 or ALDH7A1
   Rhea 30883; KEGG R02957; MetaNetX MNXR100148, MNXR95753

Genes: GLRX2, GLRX, LIPA, CEL, RGN, ALDH3A2, ALDH2, ALDH1B1, ALDH9A1, ALDH7A1